28035.9 (emmamglass/PATHGENN): Folate biosynthesis
Organism: Staphylococcus lugdunensis
16 reactions and 16 genes.
The model file names no subsystems; reactions are grouped by the subsystem or pathway that their identifiers have in BiGG, VMH, KEGG or MetaCyc, so a group may be only a fragment of its pathway.
The model names genes by KEGG entries, such as slg:SLGD_00757. These are probably homologs, not this organism's own genes.

- H2O + GTP -> 8-amino-2,12,12-trihydroxy-4,4a,5a,6,9,10,11,11a,12,12a-decahydro-[1,3,2]dioxaphosphinino[4',5':5,6]pyrano[3,2-g]pteridine 2-oxide + PPi + H+ in the cytosol. Molybdenum Cofactor Biosynthesis Protein 1 (EC 4.1.99.18), encoded by slg:SLGD_00757.
- 2-amino-4-oxo-4,7-dihydro-3H-pyrrolo[2,3-d]pyrimidine-5-carboxylate + ATP + NH3 -> 7-Cyano-7-deazaguanine + H2O + ADP + Phosphate + H+ in the cytosol. 7-carboxy-7-carbaguanine:ammonia ligase (ADP-forming) (EC 6.3.4.20), encoded by slg:SLGD_02122.
- H2O + GTP -> Formamidopyrimidine nucleoside triphosphate + H+ in the cytosol. Gtp 8,9-Hydrolase (EC 3.5.4.16), encoded by gsa:FOC50_08435 or slg:SLGD_02318.
- H2O + Formamidopyrimidine nucleoside triphosphate <-> 2,5-Diaminopyrimidine nucleoside triphosphate + Formate + H+ in the cytosol. Formamidopyrimidine Nucleoside Triphosphate Amidohydrolase (EC 3.5.4.16), encoded by gsa:FOC50_08435 or slg:SLGD_02318.
- 2,5-Diaminopyrimidine nucleoside triphosphate <-> 2,5-Diamino-6-(5'-triphosphoryl-3',4'-trihydroxy-2'-oxopentyl)- amino-4-oxopyrimidine in the cytosol. 2,5-Diaminopyrimidine Nucleoside Triphosphate Mutase (EC 3.5.4.16), encoded by gsa:FOC50_08435 or slg:SLGD_02318.
- 2,5-Diamino-6-(5'-triphosphoryl-3',4'-trihydroxy-2'-oxopentyl)- amino-4-oxopyrimidine -> H2O + 7,8-Dihydroneopterin 3'-triphosphate in the cytosol. 2-Amino-4-Hydroxy-6-(Erythro-1,2,3-Trihydroxypropyl) Dihydropteridine Triphosphate Hydrolase (EC 3.5.4.16), encoded by gsa:FOC50_08435 or slg:SLGD_02318.
- 7,8-Dihydroneopterin 3'-triphosphate + 3 H2O -> Dihydroneopterin + 3 Phosphate + 2 H+ in the cytosol. 2-Amino-4-Hydroxy-6-(Erythro-1,2,3-Trihydroxypropyl) Dihydropteridine Triphosphate Phosphohydrolase (Alkaline Optimum) (EC 3.1.3.1), encoded by bac:BamMC406_4384 or llm:llmg_1854 or slg:SLGD_00339.
- Dihydroneopterin <-> Glycolaldehyde + 6-hydroxymethyl dihydropterin in the cytosol. Dihydroneopterin Aldolase (EC 4.1.2.25), encoded by slg:SLGD_02393.
- 6-hydroxymethyl dihydropterin + ABEE <-> H2O + Dihydropteroate in the cytosol. 2-Amino-4-hydroxy-6-hydroxymethyl-7,8-dihydropteridine:4- (EC 2.5.1.15), encoded by slg:SLGD_02394.
- Dihydropteroate + ATP + L-Glutamate -> Dihydrofolate + ADP + Phosphate + H+ in the cytosol. 7,8-dihydrofolate synthetase (EC 6.3.2.12, 6.3.2.17), encoded by slg:SLGD_01266.
- ATP + 6-hydroxymethyl dihydropterin <-> AMP + 2 H+ + 2-Amino-4-hydroxy-6-hydroxymethyl-7-8-dihydropteridinediphosphate in the cytosol. 2-amino-4-hydroxy-6-hydroxymethyldihydropteridine diphosphokinase (EC 2.7.6.3), encoded by slg:SLGD_02392.
- ABEE + 2-Amino-4-hydroxy-6-hydroxymethyl-7-8-dihydropteridinediphosphate -> PPi + Dihydropteroate in the cytosol. (2-amino-4-hydroxy-7,8-dihydropteridin-6-yl)methyl-diphosphate:4-aminobenzoate 2-amino-4-hydroxydihydropteridine-6-methenyltransferase (EC 2.5.1.15), encoded by slg:SLGD_02394.
- 7,8-Dihydroneopterin 3'-triphosphate <-> Triphosphate + 6-Pyruvoyltetrahydropterin in the cytosol. 2-Amino-4-Hydroxy-6-(Erythro-1,2,3-Trihydroxypropyl) Dihydropteridine Triphosphate Lyase (EC 4.2.3.12), encoded by slg:SLGD_00250 or slg:SLGD_02123.
- H2O + 7,8-Dihydroneopterin 3'-triphosphate <-> 2-amino-4-oxo-3,4,5,6,7,8-hexahydropteridine-6-carboxylate + H+ + Acetaldehyde + Triphosphate in the cytosol. 7,8-Dihydroneopterin 3'-Triphosphate Acetaldehyde-Lyase (6-Carboxy-5,6,7,8-Tetrahydropterin And Triphosphate-Forming) (EC 4.1.2.50), encoded by slg:SLGD_00250 or slg:SLGD_02123.
- L-Glutamine + Chorismate <-> L-Glutamate + ADC in the cytosol. Aminodeoxychorismate Synthase (EC 2.6.1.85), encoded by slg:SLGD_02120 or slg:SLGD_02121.
- ADC -> Pyruvate + H+ + ABEE in the cytosol. Aminodeoxychorismate Lyase (EC 4.1.3.38), encoded by slg:SLGD_02119.